561180.13 (emmamglass/ProbioticsAndWomensHealth): Nitrogen metabolism
Organism: Bifidobacterium gallicum DSM 20093 = LMG 11596
4 reactions and 6 genes.
The model file names no subsystems; reactions are grouped by the subsystem or pathway that their identifiers have in BiGG, VMH, KEGG or MetaCyc, so a group may be only a fragment of its pathway.
The model names genes by KEGG entries, such as bcho:BcFMB_05525. These are probably homologs, not this organism's own genes.

reaction | equation | compartment | EC | gene rule | PMID
rxn01016_c: ATP:carbamate phosphotransferase | Carbamate + ATP ⇌ ADP + Carbamoylphosphate | cytosol | 2.7.2.2 | haxi:HAALTHF_04080n or bcho:BcFMB_05525 or bpsp:AH67_03465 | -
rxn06874_c: reduced ferredoxin:dinitrogen oxidoreductase (ATP-hydrolysing) | N2 + 16 H2O + 16 ATP + 8 Reducedferredoxin ⇌ H2 + 16 ADP + 16 Phosphate + 2 NH3 + 6 H+ + 8 Oxidizedferredoxin | cytosol | 1.18.6.1 | tye:THEYE_A1717 | -
rxn14250_c: ethylnitronate:oxygen 2-oxidoreductase (nitrite-forming) | Ethylnitronate + O2 + H+ + FMNH2 ⇌ Nitrite + H2O + FMN + Acetaldehyde | cytosol | 1.13.12.16 | abut:Ami103574_14870 | -
rxn14028_c: ammonium-hydroxide:NADP+ oxidoreductase | 3 NADH + 4 H+ + Nitrite → NH4OH + H2O + 3 NAD | cytosol | 1.7.1.4 | drt:Dret_1495 | -

Genes: haxi:HAALTHF_04080n, bcho:BcFMB_05525, bpsp:AH67_03465, tye:THEYE_A1717, abut:Ami103574_14870, drt:Dret_1495